Pentose and glucuronate interconversions in an organism or community that the file does not name
Subsystem of SRR9206286.asm1 (Gibbons-Lab/2021_microbiome_course_data), a genome-scale metabolic model of an organism or community that the file does not name. It holds 3 reactions and 3 genes.
The model file names no subsystems; reactions are grouped by the subsystem or pathway that their identifiers have in BiGG, VMH, KEGG or MetaCyc, so a group may be only a fragment of its pathway.

reaction | equation | compartment | EC | gene rule | PMID
ABFA: Alpha-N-arabinofuranosidase | Alpha-L-Arabinan (3 subunits) + 2 H2O => 3 L-Arabinose | extracellular space | - | k141_145_66 | -
ARABR: Arabinose reductase | L-Arabinose + H+ + NADPH => L Arabinitol + NADP+ | cytosol | 1.1.1.2, 1.1.1.21 | k141_72_128 | -
RBK_Dr: D-ribulokinase (D-ribulose) | ATP + D-Ribulose => ADP + H+ + D-Ribulose 5-phosphate | cytosol | 2.7.1.16, 2.7.1.47 | k141_30_18 | -